Glycolysis / Gluconeogenesis in Ligilactobacillus salivarius
Subsystem of Lactobacillus salivarius strain KLW008 (Tjmoutinho/Lactobacillus), a genome-scale metabolic model of Ligilactobacillus salivarius. It holds 22 reactions and 28 genes.
The model file names no subsystems; reactions are grouped by the subsystem or pathway that their identifiers have in BiGG, VMH, KEGG or MetaCyc, so a group may be only a fragment of its pathway.

reaction | equation | compartment | EC | gene rule | PMID
rxn00247_c: ATP:oxaloacetate carboxy-lyase (transphosphorylating;phosphoenolpyruvate-forming) | ATP + Oxaloacetate → ADP + CO2 + Phosphoenolpyruvate | cytosol | 4.1.1.49 | 1624__SBML_DOTbSBML_DOT__peg_._2000 | -
rxn00519_c: ITP:oxaloacetate carboxy-lyase (adding ITP; phosphoenolpyruvate-forming) | Oxaloacetate + ITP ⇌ CO2 + Phosphoenolpyruvate + IDP | cytosol | 4.1.1.32 | 1624__SBML_DOTbSBML_DOT__peg_._1930 | -
rxn00148_c: ATP:pyruvate 2-O-phosphotransferase | ATP + Pyruvate ⇌ ADP + Phosphoenolpyruvate + H+ | cytosol | 2.7.1.40 | 1624__SBML_DOTbSBML_DOT__peg_._1404 | -
rxn00459_c: 2-phospho-D-glycerate hydro-lyase (phosphoenolpyruvate-forming) | 2-Phospho-D-glycerate ⇌ H2O + Phosphoenolpyruvate | cytosol | 4.2.1.11 | 1624__SBML_DOTbSBML_DOT__peg_._2167 | -
rxn03482_c: Salicin 6-phosphate glucohydrolase | H2O + Salicin-6P → beta-D-Glucose 6-phosphate + Saligenin | cytosol | 3.2.1.86 | (1624__SBML_DOTbSBML_DOT__peg_._1426 or 1624__SBML_DOTbSBML_DOT__peg_._791) or (1624__SBML_DOTbSBML_DOT__peg_._1426 or 1624__SBML_DOTbSBML_DOT__peg_._791) | -
rxn02380_c: beta-D-Glucose 6-phosphate ketol-isomerase | beta-D-Glucose 6-phosphate ⇌ D-fructose-6-phosphate | cytosol | 5.3.1.9 | 1624__SBML_DOTbSBML_DOT__peg_._1030 | -
rxn01169_c: ATP:beta-D-glucose 6-phosphotransferase | ATP + beta-D-Glucose ⇌ ADP + H+ + beta-D-Glucose 6-phosphate | cytosol | 2.7.1.1, 2.7.1.2 | 1624__SBML_DOTbSBML_DOT__peg_._968 | -
rxn01977_c: alpha-D-Glucose 6-phosphate ketol-isomerase | D-glucose-6-phosphate ⇌ beta-D-Glucose 6-phosphate | cytosol | 5.1.3.15, 5.3.1.9 | 1624__SBML_DOTbSBML_DOT__peg_._1030 | -
rxn00781_c: D-Glyceraldehyde-3-phosphate:NAD+ oxidoreductase(phosphorylating) | NAD + Phosphate + Glyceraldehyde3-phosphate ⇌ NADH + H+ + 1,3-Bisphospho-D-glycerate | cytosol | 1.2.1.12, 1.2.1.59 | 1624__SBML_DOTbSBML_DOT__peg_._2164 | -
rxn01100_c: ATP:3-phospho-D-glycerate 1-phosphotransferase | ATP + 3-Phosphoglycerate ⇌ ADP + 1,3-Bisphospho-D-glycerate | cytosol | 2.7.2.3 | 1624__SBML_DOTbSBML_DOT__peg_._2165 | -
rxn01216_c: 3-phospho-D-glycerate 1,2-phosphomutase | H+ + 1,3-Bisphospho-D-glycerate ⇌ DPG | cytosol | 5.4.2.1, 5.4.2.4 | 1624__SBML_DOTbSBML_DOT__peg_._2095 | -
rxn00305_c: GTP:oxaloacetate carboxy-lyase (adding GTP;phosphoenolpyruvate-forming) | Oxaloacetate + GTP → CO2 + GDP + Phosphoenolpyruvate | cytosol | 4.1.1.32 | 1624__SBML_DOTbSBML_DOT__peg_._1930 | -
rxn00499_c: (S)-Lactate:NAD+ oxidoreductase | NAD + L-Lactate ⇌ NADH + Pyruvate + H+ | cytosol | 1.1.1.27 | (1624__SBML_DOTbSBML_DOT__peg_._1259 or 1624__SBML_DOTbSBML_DOT__peg_._1569 or 1624__SBML_DOTbSBML_DOT__peg_._84) or (1624__SBML_DOTbSBML_DOT__peg_._1259 or 1624__SBML_DOTbSBML_DOT__peg_._1569 or 1624__SBML_DOTbSBML_DOT__peg_._84) | -
rxn00011_c: pyruvate:thiamin diphosphate acetaldehydetransferase (decarboxylating) | Pyruvate + TPP + H+ → CO2 + 2-Hydroxyethyl-ThPP | cytosol | 1.2.4.1, 2.2.1.6, 4.1.1.1 | 1624__SBML_DOTbSBML_DOT__peg_._1687 or (1624__SBML_DOTbSBML_DOT__peg_._1132 and 1624__SBML_DOTbSBML_DOT__peg_._1133) | -
rxn02342_c: 2-(alpha-Hydroxyethyl)thiamine diphosphate:lipoamide | Lipoamide + 2-Hydroxyethyl-ThPP ⇌ TPP + S-Acetyldihydrolipoamide | cytosol | 1.2.4.1 | 1624__SBML_DOTbSBML_DOT__peg_._1132 and 1624__SBML_DOTbSBML_DOT__peg_._1133 | -
rxn01871_c: acetyl-CoA:enzyme N6-(dihydrolipoyl)lysine S-acetyltransferase | Acetyl-CoA + Dihydrolipoamide ⇌ CoA + S-Acetyldihydrolipoamide | cytosol | 2.3.1.12 | 1624__SBML_DOTbSBML_DOT__peg_._1134 | -
rxn00747_c: D-glyceraldehyde-3-phosphate aldose-ketose-isomerase | Glyceraldehyde3-phosphate ⇌ Glycerone-phosphate | cytosol | 5.3.1.1 | 1624__SBML_DOTbSBML_DOT__peg_._2166 | -
rxn03481_c: Arbutin 6-phosphate glucohydrolase | H2O + Arbutin-6P → Quinol + beta-D-Glucose 6-phosphate | cytosol | 3.2.1.86 | (1624__SBML_DOTbSBML_DOT__peg_._1426 or 1624__SBML_DOTbSBML_DOT__peg_._791) or (1624__SBML_DOTbSBML_DOT__peg_._1426 or 1624__SBML_DOTbSBML_DOT__peg_._791) | -
rxn01106_c: 2-Phospho-D-glycerate 2,3-phosphomutase | 2-Phospho-D-glycerate ⇌ 3-Phosphoglycerate | cytosol | 5.4.2.1, 5.4.2.11, 5.4.2.12 | 1624__SBML_DOTbSBML_DOT__peg_._1316 or 1624__SBML_DOTbSBML_DOT__peg_._1328 or 1624__SBML_DOTbSBML_DOT__peg_._249 or 1624__SBML_DOTbSBML_DOT__peg_._994 | -
rxn00543_c: Ethanol:NAD+ oxidoreductase | NAD + Ethanol ⇌ NADH + H+ + Acetaldehyde | cytosol | 1.1.1.1, 1.1.1.71 | (1624__SBML_DOTbSBML_DOT__peg_._1195 or 1624__SBML_DOTbSBML_DOT__peg_._1707) or (1624__SBML_DOTbSBML_DOT__peg_._1195 or 1624__SBML_DOTbSBML_DOT__peg_._1707) | -
rxn00704_c: alpha-D-Glucose 1-phosphate 1,6-phosphomutase | Glucose-1-phosphate ⇌ D-glucose-6-phosphate | cytosol | 5.4.2.2, 5.4.2.5 | 1624__SBML_DOTbSBML_DOT__peg_._58 | -
rxn01171_c: D-glucose 1-epimerase | D-Glucose ⇌ beta-D-Glucose | cytosol | 5.1.3.3 | 1624__SBML_DOTbSBML_DOT__peg_._254 or 1624__SBML_DOTbSBML_DOT__peg_._56 | -